Isoleucine Biosynthesis (SMP0399659)

Organism: Serratia liquefaciens ATCC 27592
Category: Metabolite Pathway / Metabolic
Propagated by homology from SMP0000838

Summary:
Isoleucine biosynthesis begins with L-threonine from the threonine biosynthesis pathway. L-threonine interacts with threonine dehydratase biosynthetic releasing water, a hydrogen ion and (2Z)-2-aminobut-2-enoate. The latter is isomerized into a 2-iminobutanoate which interacts with water and a hydrogen ion spontaneously, resulting in the release of ammonium and 2-ketobutyric acid. 2-ketobutyric acid reacts with pyruvic acid and hydrogen ions through an acetohydroxybutanoate synthase / acetolactate synthase 2 resulting in carbon dioxide and (S)-2-Aceto-2-hydroxybutanoic acid. (S)-2-Aceto-2-hydroxybutanoic acid is reduced by an NADPH driven acetohydroxy acid isomeroreductase releasing NADP and acetohydroxy acid isomeroreductase. The latter compound is dehydrated by a dihydroxy acid dehydratase resulting in 3-methyl-2-oxovaleric acid. This compound reacts in a reversible reaction with L-glutamic acid through a Branched-chain-amino-acid aminotransferase resulting in oxoglutaric acid and L-isoleucine. L-isoleucine can also be transported into the cytoplasm through two different methods: a branched chain amino acid ABC transporter or a branched chain amino acid transporter BrnQy.